Cardiolipin Biosynthesis CL(13:0/i-13:0/i-13:0/i-20:0) (SMP0197237)

Organism: Homo sapiens
Category: Metabolic

Reactions among these elements:
1. Dihydroxyacetone phosphate + NADH => Glycerol 3-phosphate + NAD; catalysed by Glycerol-3-phosphate dehydrogenase [NAD(+)], cytoplasmic (GPD1)

Proteins:
Glycerol-3-phosphate dehydrogenase [NAD(+)], cytoplasmic (GPD1, P21695); 1-Acyl-sn-glycerol-3-phosphate acyltransferase epsilon (AGPAT5, Q9NUQ2); Phosphatidate cytidylyltransferase 2 (CDS2, O95674); CDP-diacylglycerol--glycerol-3-phosphate 3-phosphatidyltransferase, mitochondrial (PGS1, Q32NB8); Phosphatidylglycerophosphatase and protein-tyrosine phosphatase 1 (PTPMT1, Q8WUK0); Cardiolipin synthase (CRLS1, Q9UJA2); Glycerol-3-phosphate acyltransferase

Genes in the diagram:
GPAM

Metabolites:
CDP-DG(i-13:0/i-20:0); Coenzyme A; Cytidine monophosphate; Cytidine triphosphate; Dihydroxyacetone phosphate; Glycerol 3-phosphate; Hydrogen Ion; Isotridecanoyl-CoA; NAD; NADH; PG(16:0/16:0); Phosphate; Pyrophosphate; Tridecanoyl-CoA; Water

Description:
Cardiolipin (CL) is an important component of the inner mitochondrial membrane where it constitutes about 20% of the total lipid composition. It is essential for the optimal function of numerous enzymes that are involved in mitochondrial energy metabolism (Wikipedia). Cardiolipin biosynthesis occurs mainly in the mitochondria, but there also exists an alternative synthesis route for CDP-diacylglycerol that takes place in the endoplasmic reticulum. This second route may supplement this pathway. All membrane-localized enzymes are coloured dark green in the image. First, dihydroxyacetone phosphate (or glycerone phosphate) from glycolysis is used by the cytosolic enzyme glycerol-3-phosphate dehydrogenase [NAD(+)] to synthesize sn-glycerol 3-phosphate. Second, the mitochondrial outer membrane enzyme glycerol-3-phosphate acyltransferase esterifies an acyl-group to the sn-1 position of sn-glycerol 3-phosphate to form 1-acyl-sn-glycerol 3-phosphate (lysophosphatidic acid or LPA). Third, the enzyme 1-acyl-sn-glycerol-3-phosphate acyltransferase converts LPA into phosphatidic acid (PA or 1,2-diacyl-sn-glycerol 3-phosphate) by esterifying an acyl-group to the sn-2 position of the glycerol backbone. PA is then transferred to the inner mitochondrial membrane to continue cardiolipin synthesis. Fourth, magnesium-dependent phosphatidate cytidylyltransferase catalyzes the conversion of PA into CDP-diacylglycerol. Fifth, CDP-diacylglycerol--glycerol-3-phosphate 3-phosphatidyltransferase synthesizes phosphatidylglycerophosphate (PGP). Sixth, phosphatidylglycerophosphatase and protein-tyrosine phosphatase dephosphorylates PGP to form phosphatidylglycerol (PG). Last, cardiolipin synthase catalyzes the synthesis of cardiolipin by transferring a phosphatidyl group from a second CDP-diacylglycerol to PG. It requires a divalent metal cation cofactor.

References:
PMID 16678169, PMID 21173190, PMID 22409430, PMID 18238778, PMID 16460752, PMID 24549054, PMID 7772607, PMID 14702039, PMID 17974005